Glyoxylate and dicarboxylate metabolism in Bacillus cereus BAG3O 2
Subsystem of AGORA2 Bacillus cereus BAG3O 2, a genome-scale metabolic model of Bacillus cereus BAG3O 2, version 2.01. It holds 13 reactions and 23 genes.

1. 2-Hydroxy-3-oxoadipate glyoxylate-lyase (carboxylating) (2H3OGL)
   2-Hydroxy-3-oxoadipate + CO2 <-> 2-Oxoglutarate + glyoxylate + H+  (cytosol)
   Genes: WP_001059217.1 or IE1_RS03470

2. glu-L[c]:ferredoxin oxidoreductase (transaminating) (GLFRDO), EC 1.4.7.1
   Oxidized ferredoxin + 2 L-glutamate <-> 2-Oxoglutarate + Reduced ferredoxin + L-glutamine  (cytosol)
   Genes: 1053182.3.1882_5.peg

3. Glyoxylate Oxidase (GLXO1)
   glyoxylate + H2O + NAD+ -> 2 H+ + NADH + oxalate(2-)  (cytosol)
   Genes: WP_000028380.1 or IE1_RS21445 or WP_000716461.1 or IE1_RS10000

4. Glyoxylate:NADP+ oxidoreductase (CoA-oxalylating) (GLXOR)
   CoA + glyoxylate + NADP+ <-> NADPH + oxalyl-CoA  (cytosol)
   Genes: WP_001081117.1 or WP_000840677.1

5. Glyoxylate synthase, reversible (GLXS), EC 2.3.3.9
   CoA + H+ + L-malate <-> Acetyl-CoA + glyoxylate + H2O  (cytosol)
   Genes: 1053182.3.4458_44.peg

6. Glycolate dehydrogenase (NAD) (GLYCLTDx), EC 1.1.1.26
   glyoxylate + H+ + NADH -> glycolate + NAD+  (cytosol)
   Genes: ((IE1_RS20785 or IE1_RS03240) and (IE1_RS03240 or IE1_RS20785)) or (IE1_RS03240 or IE1_RS20785)

7. Glycolate oxidase (GLYCTO1), EC 1.1.3.15
   glycolate + O2 -> glyoxylate + Hydrogen peroxide  (cytosol)
   Genes: WP_000209648.1 or (IE1_RS21390 and unknown gene)

8. Glycolate Dehydrogenase (NADP) (GLYCLTDy), EC 1.1.1.79
   glyoxylate + H+ + NADPH -> glycolate + NADP+  (cytosol)
   Genes: (IE1_RS20785 or IE1_RS03240) and (IE1_RS20785 or IE1_RS03240)

9. (R)-3-Hydroxybutanoyl-CoA:NADP+ oxidoreductase (3HBCOAOX)
   (R)-3-hydroxybutanoyl-CoA(4-) + NADP+ <-> Acetoacetyl-CoA + H+ + NADPH  (cytosol)
   Genes: (WP_000250407.1 or IE1_RS21290) or (WP_000250407.1 or IE1_RS21290)

10. Formate Dehydrogenase (FDH), EC 1.2.1.2
   Formate + NAD+ -> CO2 + NADH  (cytosol)
   Genes: (IE1_RS24820 or IE1_RS09905) or (IE1_RS24825 or IE1_RS09920)

11. Phosphoglycolate Phosphatase (PGLYCP), EC 3.1.3.18
   2-phosphonatoglycolate(3-) + H2O -> glycolate + phosphate  (cytosol)
   Genes: WP_000278479.1 or IE1_RS17390

12. tartronate semialdehyde reductase irreversible (TRSAR)
   2-Hydroxy-3-oxopropanoate + H+ + NADH -> D-glycerate + NAD+  (cytosol)
   Genes: IE1_RS07570 or IE1_RS07570

13. tartronate semialdehyde reductase, NADP (TRSARry), EC 1.1.1.60
   2-Hydroxy-3-oxopropanoate + H+ + NADPH <-> D-glycerate + NADP+  (cytosol)
   Genes: IE1_RS07570 or IE1_RS07570

Genes: WP_001059217.1, IE1_RS03470, WP_000250407.1, IE1_RS21290, IE1_RS24820, IE1_RS09905, IE1_RS24825, IE1_RS09920, 1053182.3.1882_5.peg, WP_000028380.1, IE1_RS21445, WP_000716461.1, IE1_RS10000, WP_001081117.1, WP_000840677.1, 1053182.3.4458_44.peg, IE1_RS20785, IE1_RS03240, WP_000209648.1, IE1_RS21390, WP_000278479.1, IE1_RS17390, IE1_RS07570